iGD1348_working (diCenzo-GC/ViNE_Reconstruction): Cysteine and methionine metabolism
Organism: an organism or community that the file does not name
10 reactions and 12 genes.
The model file names no subsystems; reactions are grouped by the subsystem or pathway that their identifiers have in BiGG, VMH, KEGG or MetaCyc, so a group may be only a fragment of its pathway.

- Acetyl-CoA + L-Serine => CoA + O-Acetyl-L-serine in the cytosol. serine O-acetyltransferase (EC 2.3.1.30), encoded by smc02113. PROTEIN_ASSOCIATION:CysE;KEGG_RID:R00586;PROTEIN_CLASS:2.3.1.30;SUPPORT_LEVEL:Experimental;REFERENCES:diCenzo et al 2018a
- H2S + O-Acetyl-L-serine => Acetate + L-Cysteine in the cytosol. Cysteine synthase (EC 2.5.1.47, 2.5.1.65), encoded by smc00421 or smc01174. PROTEIN_ASSOCIATION:(CysK1 or CysK2);KEGG_RID:R00897;PROTEIN_CLASS:2.5.1.47;SUPPORT_LEVEL:Predicted;REFERENCES:;Mutation of neither cysK1 or cysK2 appeared to result in cysteine auxotrophy in Tn-seq data (diCenzo et al 2018a), suggesting both have this activity (and possibly other genes)
- H2O + L-Cysteine => NH3 + Pyruvate + H+ + H2S in the cytosol. L-Cysteine L-homocysteine-lyase (deaminating) (EC 4.1.99.1, 4.4.1.1, 4.4.1.28), encoded by smc02117. PROTEIN_ASSOCIATION:metC;KEGG_RID:R00782;PROTEIN_CLASS:4.1.99.1;SUPPORT_LEVEL:;REFERENCES:
- H2S + O-Succinyl-L-homoserine => Succinate + Homocysteine in the cytosol. O-succinylhomoserine sulfhydrylase (EC 2.5.1.-, 2.5.1.48), encoded by smc02217. PROTEIN_ASSOCIATION:MetZ;KEGG_RID:R01288;PROTEIN_CLASS:2.5.1.48;SUPPORT_LEVEL:Experimental;REFERENCES:diCenzo et al 2018a
- Homocysteine + 5-Methyltetrahydrofolate <=> L-Methionine + Tetrahydrofolate in the cytosol. B12-dependent methionine synthase (EC 2.1.1.13), encoded by smc03112. PROTEIN_ASSOCIATION:MetH;KEGG_RID:R00946;PROTEIN_CLASS:2.1.1.14;SUPPORT_LEVEL:Experimental;REFERENCES:Taga and Walker 2010; diCenzo et al 2018a
- H2O + N-Formyl-L-methionine <=> Formate + L-Methionine in the cytosol. N-Formyl-L-methionine amidohydrolase (EC 3.5.1.31), encoded by smc01101. PROTEIN_ASSOCIATION:Def1;KEGG_RID:R00653;PROTEIN_CLASS:3.5.1.31;SUPPORT_LEVEL:Experimental;REFERENCES:diCenzo et al 2018a
- H2O + ATP + L-Methionine => Phosphate + PPi + S-Adenosyl-L-methionine in the cytosol. S-adenosylmethionine synthetase (EC 2.5.1.6), encoded by smc01109. PROTEIN_ASSOCIATION:MetK;KEGG_RID:R00177;PROTEIN_CLASS:2.5.1.6;SUPPORT_LEVEL:Experimental;REFERENCES:diCenzo et al 2018a
- H2O + L-Methionine + trdox <=> H+ + L-Methionine S-oxide + trdrd in the cytosol. L-methionine:oxidized-thioredoxin S-oxidoreductase (EC 1.8.4.13, 1.8.4.14), encoded by smc02885 or sma1896. PROTEIN_ASSOCIATION:(msrA1 or msrA3);KEGG_RID:R02025;PROTEIN_CLASS:1.8.4.13;SUPPORT_LEVEL:;REFERENCES:
- H2O + S-Adenosyl-homocysteine <=> Homocysteine + Adenosine in the cytosol. S-adenosyl-homocysteine hydrolase (EC 3.3.1.1), encoded by smc02755. PROTEIN_ASSOCIATION:AhcY;KEGG_RID:R00192;PROTEIN_CLASS:3.3.1.1;SUPPORT_LEVEL:Experimental;REFERENCES:diCenzo et al 2018a
- Succinyl-CoA + L-Homoserine => CoA + O-Succinyl-L-homoserine in the cytosol. Homoserine O-succinyltransferase (EC 2.3.1.46), encoded by smc03797. PROTEIN_ASSOCIATION:MetA;KEGG_RID:R01777;PROTEIN_CLASS:2.3.1.46;SUPPORT_LEVEL:Experimental;REFERENCES:diCenzo et al 2018a